Rhodosporidium toruloides-GEM_v1.3.0 (ranaabarghout/kinGEMs): Porphyrin and chlorophyll metabolism
Organism: Rhodotorula toruloides NP11
16 reactions and 18 genes.
The model file names no subsystems; reactions are grouped by the subsystem or pathway that their identifiers have in BiGG, VMH, KEGG or MetaCyc, so a group may be only a fragment of its pathway.

- H+ + L-glycine + succinyl-CoA => 5-aminolevulinate + CO2 + CoA in the mitochondrion. 5-aminolevulinate synthase (EC 2.3.1.37), encoded by RHTO_02047. Included by getModelFromHomology
- ATP + L-glutamate + tRNA(Glu) => AMP + diphosphate + Glu-tRNA(Glu) in the cytoplasm. glutamyl-tRNA synthetase (EC 6.1.1.17), encoded by RHTO_03621. Included by getModelFromHomology
- ATP + L-glutamate + tRNA(Glu) => AMP + diphosphate + Glu-tRNA(Glu) in the mitochondrion. glutamyl-tRNA synthetase (EC 6.1.1.17), encoded by RHTO_08004. Included by getModelFromHomology
- 2 5-aminolevulinate => H+ + 2 H2O + porphobilinogen in the cytoplasm. porphobilinogen synthase (EC 4.2.1.24), encoded by RHTO_04450. Included by getModelFromHomology
- H2O + 4 porphobilinogen => 4 ammonium + preuroporphyrinogen in the cytoplasm. hydroxymethylbilane synthase (EC 2.5.1.61), encoded by RHTO_08149. Included by getModelFromHomology
- preuroporphyrinogen => H2O + uroporphyrinogen III in the cytoplasm. uroporphyrinogen-III synthase (EC 4.2.1.75), encoded by RHTO_03383. Included by getModelFromHomology
- 4 H+ + uroporphyrinogen III => 4 CO2 + coproporphyrinogen III in the cytoplasm. uroporphyrinogen decarboxylase (uroporphyrinogen III) (EC 4.1.1.37), encoded by RHTO_03490. Included by getModelFromHomology
- coproporphyrinogen III + 2 H+ + oxygen => 2 CO2 + 2 H2O + protoporphyrinogen in the cytoplasm. coproporphyrinogen oxidase (O2 required) (EC 1.3.3.3), encoded by RHTO_03472. Included by getModelFromHomology
- 2 S-adenosyl-L-methionine + uroporphyrinogen III => H+ + precorrin-2 + 2 S-adenosyl-L-homocysteine in the cytoplasm. uroporphyrinogen methyltransferase (EC 2.1.1.107), encoded by RHTO_07676. Included by getModelFromHomology
- NAD + precorrin-2 => H+ + NADH + sirohydrochlorin in the cytoplasm. sirohydrochlorin dehydrogenase (EC 1.3.1.76, 4.99.1.4), encoded by RHTO_01915. Included by getModelFromHomology
- iron(2+) + sirohydrochlorin => 3 H+ + siroheme in the cytoplasm. sirohydrochlorin ferrochetalase (EC 1.3.1.76, 4.99.1.4), encoded by RHTO_01915. Included by getModelFromHomology
- 3 oxygen + 2 protoporphyrinogen => 6 H2O + 2 protoporphyrin in the mitochondrion. protoporphyrinogen oxidase (EC 1.3.3.4), encoded by RHTO_00658. Included by getModelFromHomology
- iron(2+) + protoporphyrin => ferroheme b + 2 H+ in the mitochondrion. ferrochelatase (EC 4.99.1.1), encoded by RHTO_05995. Included by getModelFromHomology
- farnesyl diphosphate + ferroheme b + H2O => diphosphate + heme o in the mitochondrion. Heme O synthase (EC 2.5.1.-), encoded by RHTO_04291. Included by getModelFromHomology
- heme o + NADH + oxygen => H2O + heme a + NAD in the mitochondrion. heme O monooxygenase (EC 1.18.1.6), encoded by (RHTO_04491 and RHTO_03202) or RHTO_06903. Included by getModelFromHomology
- Cytochrome c => ferroheme b + Apocytochrome c in the mitochondrion. Cytochrome c apocytochrome-c-lyase (EC 4.4.1.-, 4.4.1.17), encoded by RHTO_02286 or RHTO_07696. Included by getModelFromHomology

Genes: RHTO_02047, RHTO_03472, RHTO_05995, RHTO_03621, RHTO_08004, RHTO_04491, RHTO_03202, RHTO_06903, RHTO_04291, RHTO_08149, RHTO_04450, RHTO_00658, RHTO_01915, RHTO_03490, RHTO_07676, RHTO_03383, RHTO_02286, RHTO_07696